Pyruvate metabolism in Enterococcus faecalis TX0312
Subsystem of AGORA2 Enterococcus faecalis TX0312, a genome-scale metabolic model of Enterococcus faecalis TX0312, version 2.01. It holds 23 reactions and 44 genes.

1. aldehyde dehydrogenase (aminoacetaldehyde, nad[c]), EC 1.2.1.3
   Aminoacetaldehyde + H2O + NAD+ <-> Glycine + 2 H+ + NADH  (cytosol)
   Genes: WP_002381370.1 or WP_002357511.1

2. acetate kinase, EC 2.7.2.1
   Acetate + ATP <-> Acetyl phosphate + ADP  (cytosol)
   Genes: WP_002357064.1 or HMPREF9508_RS04955

3. phosphotransacetylase, EC 2.3.1.8
   Acetyl-CoA + phosphate <-> Acetyl phosphate + CoA  (cytosol)
   Genes: HMPREF9508_RS15825 or WP_002355836.1

4. (R)-Acetoin racemase
   (R)-Acetoin <-> (S)-Acetoin  (cytosol)
   Genes: HMPREF9508_RS13580 or WP_002354925.1 or HMPREF9508_RS07110

5. alcohol dehydrogenase (glycerol), EC 1.1.1.1
   D-Glyceraldehyde + H+ + NADH <-> Glycerol + NAD+  (cytosol)
   Genes: WP_002406860.1 or HMPREF9508_RS15585 or HMPREF9508_RS14160 or WP_002354901.1

6. alcohol dehydrogenase (butanol), EC 1.1.1.-
   butanol + NAD+ <-> Butanal + H+ + NADH  (cytosol)
   Genes: HMPREF9508_RS10975 and unknown gene

7. Dihydroxyacetone phosphotransferase, EC 2.7.1.121
   glycerone + Phosphoenolpyruvate -> Dihydroxyacetone phosphate + Pyruvate  (cytosol)
   Genes: HMPREF9508_RS13120 or HMPREF9508_RS13120 or HMPREF9508_RS13130 or HMPREF9508_RS13125

8. Methylglyoxal Synthase, EC 4.2.3.3
   Dihydroxyacetone phosphate -> methylglyoxal + phosphate  (cytosol)
   Genes: WP_002355823.1 or HMPREF9508_RS15775

9. Lactoylglutathione Lyase, EC 4.4.1.5
   Reduced glutathione + methylglyoxal -> (R)-S-lactoylglutathionate(1-)  (cytosol)
   Genes: HMPREF9508_RS12170 or WP_002358003.1

10. Hydroxyacylglutathione Hydrolase, EC 3.1.2.6
   H2O + (R)-S-lactoylglutathionate(1-) -> Reduced glutathione + H+ + D-lactate  (cytosol)
   Genes: HMPREF9508_RS08390

11. 2-Hydroxyethylenedicarboxylate carboxy-lyase (pyruvate-forming)
   CO2 + Pyruvate <-> enol-Oxaloacetate + H+  (cytosol)
   Genes: WP_002355939.1

12. 2-aceto-2-hydroxybutanoate synthase, EC 2.2.1.6
   2-Oxobutanoate + H+ + Pyruvate -> (S)-2-Aceto-2-hydroxybutanoate + CO2  (cytosol)
   Genes: WP_002357923.1

13. pyruvate formate lyase, EC 2.3.1.54
   CoA + Pyruvate -> Acetyl-CoA + Formate  (cytosol)
   Genes: HMPREF9508_RS14060 or HMPREF9508_RS14055

14. acetaldehyde dehydrogenase (acetylating), EC 1.2.1.10
   Acetaldehyde + CoA + NAD+ <-> Acetyl-CoA + H+ + NADH  (cytosol)
   Genes: HMPREF9508_RS14115 or HMPREF9508_RS15585

15. Acetyl-CoA:carbon-dioxide ligase (ADP-forming), EC 6.4.1.2
   Acetyl-CoA + Carboxybiotin-carboxyl-carrier protein -> Holocarboxylase (biotin covalent bound to Lys residue of apoC) + Malonyl-CoA  (cytosol)
   Genes: HMPREF9508_RS09040 and HMPREF9508_RS09045

16. Pyruvate-flavodoxin oxidoreductase (EC 1.2.7.-), EC 1.2.7.1
   Acetyl-CoA + CO2 + Reduced ferredoxin <-> CoA + Oxidized ferredoxin + H+ + Pyruvate  (cytosol)
   Genes: HMPREF9508_RS07995 or HMPREF9508_RS06845

17. Lactaldehyde Dehydrogenase, EC 1.2.1.22
   H2O + (S)-lactaldehyde + NAD+ -> 2 H+ + L-lactate + NADH  (cytosol)
   Genes: HMPREF9508_RS10690

18. S lactate acetaldehyde lyase formate forming
   L-lactate -> Acetaldehyde + Formate  (cytosol)
   Genes: HMPREF9508_RS11075

19. L-Lactate dehydrogenase, irreversible
   2 Ferricytochrome c + L-lactate -> 2 Ferrocytochrome C + 2 H+ + Pyruvate  (cytosol)
   Genes: HMPREF9508_RS10685 or WP_002356251.1 or HMPREF9508_RS05540 or WP_002358635.1

20. L-Lactate dehydrogenase (ubiquinone), EC 1.1.2.3
   L-lactate + Ubiquinone-8 -> Pyruvate + Ubiquinol-8  (cytosol)
   Genes: HMPREF9508_RS10685 or WP_002356251.1 or HMPREF9508_RS05540 or WP_002358635.1

21. L-Lactate dehydrogenase (menaquinone), EC 1.1.2.3
   L-lactate + Menaquinone 8 -> Menaquinol 8 + Pyruvate  (cytosol)
   Genes: WP_002358635.1 or HMPREF9508_RS05540 or WP_002356251.1 or HMPREF9508_RS10685

22. Malic Enzyme (NADP), EC 1.1.1.40
   L-malate + NADP+ -> CO2 + NADPH + Pyruvate  (cytosol)
   Genes: HMPREF9508_RS11870

23. Pyrophosphate:acetate phosphotransferase
   Acetate + Diphosphate -> Acetyl phosphate + phosphate  (cytosol)
   Genes: WP_002356592.1 or HMPREF9508_RS11230 or HMPREF9508_RS15065 or WP_002355590.1 or HMPREF9508_RS09620 or HMPREF9508_RS07915

Genes: WP_002355939.1, WP_002381370.1, WP_002357511.1, HMPREF9508_RS14115, HMPREF9508_RS15585, HMPREF9508_RS09040, HMPREF9508_RS09045, WP_002357923.1, WP_002357064.1, HMPREF9508_RS04955, HMPREF9508_RS13580, WP_002354925.1, HMPREF9508_RS07110, WP_002406860.1, HMPREF9508_RS14160, WP_002354901.1, HMPREF9508_RS10975, HMPREF9508_RS13120, HMPREF9508_RS13130, HMPREF9508_RS13125, HMPREF9508_RS08390, HMPREF9508_RS11075, HMPREF9508_RS10690, HMPREF9508_RS12170, WP_002358003.1, HMPREF9508_RS10685, WP_002356251.1, HMPREF9508_RS05540, WP_002358635.1, HMPREF9508_RS11870, WP_002355823.1, HMPREF9508_RS15775, HMPREF9508_RS14060, HMPREF9508_RS14055, HMPREF9508_RS07995, HMPREF9508_RS06845, WP_002356592.1, HMPREF9508_RS11230, HMPREF9508_RS15065, WP_002355590.1, HMPREF9508_RS09620, HMPREF9508_RS07915, HMPREF9508_RS15825, WP_002355836.1